One subsystem of AGORA2 Escherichia coli 199900 1, a genome-scale metabolic model of Escherichia coli 199900 1, version 2.01: 8 reactions and 12 genes.

reaction | equation | compartment | EC | gene rule | PMID
2-Dehydro-3-deoxy-L-arabinonate hydro-lyase | 2-Dehydro-3-deoxy-L-pentonate => 2,5-Dioxopentanoate + Water | cytosol | 4.2.1.43 | EC1999001_RS11540 or WP_001587470.1 | -
L-ascorbate 6-phosphate lactonase | L-ascorbate-6-phosphate + Water => 3-keto-L-gulonate-6-phosphate + proton | cytosol | 3.1.1.- | EC1999001_RS01305 | -
galactarate dehydratase | D-Galactarate => 5-Dehydro-4-deoxy-D-glucarate + Water | cytosol | 4.2.1.42 | (EC1999001_RS06695 or WP_001273761.1) or (EC1999001_RS03310 or WP_001226604.1) | -
5-dehydro-4-deoxyglucarate aldolase | 5-Dehydro-4-deoxy-D-glucarate => 2-Hydroxy-3-oxopropanoate + Pyruvate | cytosol | 4.1.2.20 | EC1999001_RS06705 | -
2-dehydro-3-deoxyglucarate aldolase (EC 4.1.2.20) | 2-Hydroxy-3-oxopropanoate + Pyruvate <=> 2-Dehydro-3-deoxy-D-glucarate | cytosol | 4.1.2.20 | EC1999001_RS06705 | -
glucarate dehydratase | D-glucarate(2-) => 5-Dehydro-4-deoxy-D-glucarate + Water | cytosol | 4.2.1.40 | WP_000098234.1 or EC1999001_RS08500 | -
D-glucarate hydro-lyase | D-glucarate(2-) => 2-Dehydro-3-deoxy-D-glucarate + Water | cytosol | 4.2.1.40 | WP_000098234.1 or EC1999001_RS08500 | -
L-Gulono-1,4-lactone lactonohydrolase | L-gulono-1,4-lactone + Water <=> L-gulonate + proton | cytosol | - | WP_001362006.1 or WP_000635545.1 | -

Subsystem: Ascorbate and aldarate metabolism